2016_04_11_model (PriceLab/metnetsViz): Isoprenoid Biosynthesis
Organism: an organism or community that the file does not name
8 reactions and 7 genes.

1. (S)-3-Hydroxy-3-methylglutaryl-CoA acetoacetyl-CoA-lyase, EC 2.3.3.10, 4.1.3.5
   Acetyl-CoA + H2O + Acetoacetyl-CoA -> H+ + CoA + HMG-CoA  (cytosol)
   Genes: mmp1211

2. (R)-Mevalonate:NADP+ oxidoreductase (CoA acylating), EC 1.1.1.34
   2 H+ + 2 NADPH + HMG-CoA -> CoA + 2 NADP + Mevalonic acid  (cytosol)
   Genes: mmp0087

3. ATP:(R)-mevalonate 5-phosphotransferase, EC 2.7.1.36
   ATP + Mevalonic acid <-> ADP + 5-phosphomevalonate  (cytosol)
   Genes: mmp1335

4. 5-diphosphomevalonate carboxylase, EC 4.1.1.33
   5-phosphomevalonate <-> CO2 + Isopentenyl phosphate  (cytosol)

5. Isopentenyl phosphate kinase
   Phosphate + Isopentenyl phosphate <-> Isopentenyldiphosphate  (cytosol)
   Genes: mmp1645

6. Isopentenyl-diphosphate delta3-delta2-isomerase, EC 5.3.3.2
   Isopentenyldiphosphate <-> DMAPP  (cytosol)
   Genes: mmp0043

7. Farnesyl diphosphate:Isopentenyl diphosphate farnesyl transferase, EC 2.5.1.-
   Isopentenyldiphosphate + Farnesyldiphosphate -> PPi + trans,trans,cis-Geranylgeranyl diphosphate  (cytosol)
   Genes: mmp1345

8. sn-Glycerol-3-phosphate:NAD+ 2-oxidoreductase, EC 1.1.1.8, 1.1.1.94, 1.1.1.261
   H+ + NADH + Glycerone-phosphate <-> NAD + Glycerol-3-phosphate  (cytosol)
   Genes: mmp0225

Genes: mmp1335, mmp0043, mmp1211, mmp1345, mmp0225, mmp0087, mmp1645